One subsystem of AGORA2 Staphylococcus aureus M1286, a genome-scale metabolic model of Staphylococcus aureus M1286, version 2.01: 5 reactions and 5 genes.

reaction | equation | compartment | EC | gene rule | PMID
acetolactate decarboxylase | (S)-2-Acetolactate + H+ → (R)-Acetoin + CO2 | cytosol | 4.1.1.5 | WWK_RS07190 or WWK_RS09120 | -
acetoin dehydrogenase complex | (R)-Acetoin + CoA + NAD+ ⇌ Acetaldehyde + Acetyl-CoA + H+ + NADH | cytosol | 2.3.1.190 | - | -
R R butanediol dehydrogenase | R R 2 3 Butanediol + NAD+ ⇌ (R)-Acetoin + H+ + NADH | cytosol | 1.1.1.4 | WWK_RS04390 | -
acyl-CoA dehydrogenase (butanoyl-CoA) | crotonoyl-CoA(4-) + H+ + NADH ⇌ Butanoyl-CoA + NAD+ | cytosol | 1.3.8.1 | WWK_RS04630 or WWK_RS07560 | -
acyl-CoA dehydrogenase (hexanoyl-CoA) | H+ + trans-Hex-2-enoyl-CoA + NADH ⇌ Hexanoyl-CoA (n-C6:0CoA) + NAD+ | cytosol | 1.3.8.1 | WWK_RS07560 or WWK_RS04630 | -

Subsystem: Butanoate metabolism